Pathway: Pentose and glucuronate interconversions - Calothrix sp. 336/3
KEGG pathway calh00040
Organism: Calothrix sp. 336/3 (Prokaryotes > Bacteria > Cyanobacteriota > Calothrix)
Projected from a reference pathway through KEGG orthologs, so not all of it need apply to this organism.
Class: Metabolism > Carbohydrate metabolism

Reactions
  UDP-glucose <=> UDP-glucuronate. UDP-glucose + H2O + 2 NAD+ <=> UDP-glucuronate + 2 NADH + 2 H+ (R00286, EC 1.1.1.22). Catalysed by UDPglucose 6-dehydrogenase: IJ00_15725.
  Xylitol <=> D-Xylulose. Xylitol + NAD+ <=> D-Xylulose + NADH + H+ (R01896, EC 1.1.1.14). Catalysed by L-iditol 2-dehydrogenase: IJ00_23095, IJ00_23950.
  D-Glucose 1-phosphate => UDP-glucose. UTP + D-Glucose 1-phosphate <=> Diphosphate + UDP-glucose (R00289, EC 2.7.7.9). Catalysed by UTP---glucose-1-phosphate uridylyltransferase: IJ00_22025.
  2,5-Dioxopentanoate => 2-Oxoglutarate. 2,5-Dioxopentanoate + NAD+ + H2O <=> 2-Oxoglutarate + NADH + H+ (R11768, EC 1.2.1.-). Catalysed by alpha-ketoglutaric semialdehyde dehydrogenase: IJ00_23780.
  D-Ribulose 5-phosphate <=> D-Xylulose 5-phosphate (R01529, EC 5.1.3.1). Catalysed by ribulose-phosphate 3-epimerase: IJ00_19975.
  D-Ribulose <=> D-Ribulose 5-phosphate. ATP + D-Ribulose <=> ADP + D-Ribulose 5-phosphate (R01526, EC 2.7.1.47). Catalysed by D-ribulokinase: IJ00_07195.
